One subsystem of AGORA2 Streptococcus mutans TCI 249, a genome-scale metabolic model of Streptococcus mutans TCI 249, version 2.01: 7 reactions and 2 genes.

1. Ferrochelatase, Cytosol
   Fe2+ + Protoporphyrin → 2 H+ + Protoheme  (cytosol)
   Genes: KAS_RS0109115

2. glutamate-1-semialdehyde aminotransferase, EC 5.4.3.8
   L-Glutamate 1-semialdehyde ⇌ 5-Amino-4-oxopentanoate  (cytosol)

3. Porphobilinogen Synthase, EC 4.2.1.24
   2 5-Amino-4-oxopentanoate → 2 H2O + H+ + Porphobilinogen  (cytosol)

4. Hydroxymethylbilane Synthase, EC 2.5.1.61, 4.3.1.8
   H2O + 4 Porphobilinogen → Hydroxymethylbilane + 4 Ammonium  (cytosol)

5. Uroporphyrinogen-Iii Synthase, EC 4.2.1.75
   Hydroxymethylbilane → H2O + Uroporphyrinogen III  (cytosol)

6. Uroporphyrinogen Decarboxylase (Uroporphyrinogen Iii), EC 4.1.1.37
   4 H+ + Uroporphyrinogen III → 4 CO2 + Coproporphyrinogen III  (cytosol)

7. Coproporphyrinogen Oxidase (O2 Required), EC 1.3.3.3
   Coproporphyrinogen III + 2 H+ + O2 → 2 CO2 + 2 H2O + Protoporphyrinogen IX  (cytosol)
   Genes: KAS_RS0106345

Genes: KAS_RS0106345, KAS_RS0109115

Subsystem: Heme synthesis